One subsystem of AGORA2 Ruminococcaceae nov ERR2221393, a genome-scale metabolic model of Ruminococcaceae nov ERR2221393, version 2.01: 4 reactions and 8 genes.

1. glutamate racemase, EC 5.1.1.3
   D-Glutamate <-> L-glutamate  (cytosol)
   Genes: ERR2221393.contigs.RAST.CDS.2457

2. Glutamine Synthetase, EC 6.3.1.2
   ATP + L-glutamate + Ammonium -> ADP + L-glutamine + H+ + phosphate  (cytosol)
   Genes: ERR2221393.contigs.RAST.CDS.1174 or (ERR2221393.contigs.RAST.CDS.1687 or ERR2221393.contigs.RAST.CDS.1172)

3. L-Glutamate:NADP+ oxidoreductase (transaminating), EC 1.4.1.13
   2 L-glutamate + NADP+ <-> 2-Oxoglutarate + L-glutamine + H+ + NADPH  (cytosol)
   Genes: (ERR2221393.contigs.RAST.CDS.1714 or ERR2221393.contigs.RAST.CDS.1176) and ERR2221393.contigs.RAST.CDS.1175

4. glutamate dehydrogenase (NADP), EC 1.4.1.4
   L-glutamate + H2O + NADP+ <-> 2-Oxoglutarate + H+ + NADPH + Ammonium  (cytosol)
   Genes: ERR2221393.contigs.RAST.CDS.2574

Subsystem: Glutamate metabolism